One subsystem of AGORA2 Escherichia coli DEC8D, a genome-scale metabolic model of Escherichia coli DEC8D, version 2.01: 26 reactions and 38 genes.

reaction | equation | compartment | EC | gene rule | PMID
aconitase (half-reaction A, Citrate hydro-lyase) | Citrate <=> cis-Aconitate + Water | cytosol | 4.2.1.3 | ECDEC8D_RS24010 or (ECDEC8D_RS16595 and ECDEC8D_RS16595) | -
aconitase (half-reaction B, Isocitrate hydro-lyase) | cis-Aconitate + Water <=> Isocitrate | cytosol | 4.2.1.3 | ECDEC8D_RS24010 or (ECDEC8D_RS16595 and ECDEC8D_RS16595) | -
isocitrate dehydrogenase NAD irreversible | Isocitrate + Nicotinamide adenine dinucleotide => 2-Oxoglutarate + Carbon dioxide + Nicotinamide adenine dinucleotide - reduced | cytosol | - | - | -
2-oxoglutarate dehydrogenase | 2-Oxoglutarate + proton + Thiamine diphosphate => 3-Carboxy-1-hydroxypropyl-ThPP + Carbon dioxide | cytosol | 1.2.4.2 | 868173.3.1048_11.peg or 868173.3.1049_12.peg or 868173.3.224_13.peg | -
3-Carboxy-1-hydroxypropyl-ThPP:lipoamide | 3-Carboxy-1-hydroxypropyl-ThPP + lipoamide <=> S-Succinyldihydrolipoamide + Thiamine diphosphate | cytosol | 1.2.4.2 | 868173.3.1048_11.peg or 868173.3.1049_12.peg or 868173.3.224_13.peg | -
Isocitrate Dehydrogenase (NADP) | Isocitrate + Nicotinamide adenine dinucleotide phosphate => 2-Oxoglutarate + Carbon dioxide + Nicotinamide adenine dinucleotide phosphate - reduced | cytosol | 1.1.1.42 | 868173.3.1676_7.peg | -
Isocitrate lyase | Isocitrate => glyoxylate + Succinate | cytosol | 4.1.3.1 | 868173.3.5017_41.peg | -
succinate dehydrogenase | Flavin adenine dinucleotide oxidized + Succinate => Flavin adenine dinucleotide reduced + Fumarate | cytosol | - | - | -
fumarate reductase | Fumarate + Menaquinol 8 => Menaquinone 8 + Succinate | cytosol | 1.3.99.1 | 868173.3.5277_22.peg or 868173.3.5279_24.peg or 868173.3.5280_26.peg | -
Malate dehydrogenase (menaquinone 8 as acceptor) | L-malate + Menaquinone 8 => Menaquinol 8 + Oxaloacetate | cytosol | 1.1.5.4 | 868173.3.2922_40.peg | -
Malate Dehydrogenase | L-malate + Nicotinamide adenine dinucleotide <=> proton + Nicotinamide adenine dinucleotide - reduced + Oxaloacetate | cytosol | 1.1.1.299, 1.1.1.37 | 868173.3.1200_38.peg or 868173.3.4263_38.peg | -
ITP oxaloacetate carboxy lyase adding ITP phosphoenolpyruvate forming, irreversible | ITP(3-) + Oxaloacetate => Carbon dioxide + IDP(3-) + Phosphoenolpyruvate | cytosol | - | ECDEC8D_RS03800 | -
Oxaloacetate synthase, reversible | Citrate + Coenzyme A + proton <=> Acetyl-CoA + Water + Oxaloacetate | cytosol | 2.3.3.1, 2.3.3.3, 4.1.3.7 | 868173.3.1041.peg | -
phosphoenolpyruvate carboxykinase | ATP + Oxaloacetate => ADP + Carbon dioxide + Phosphoenolpyruvate | cytosol | 4.1.1.49 | ECDEC8D_RS04995 | -
succinate dehydrogenase (irreversible) (menaquinone8) | Menaquinone 8 + Succinate => Fumarate + Menaquinol 8 | cytosol | - | 868173.3.1043_29.peg or 868173.3.1044_33.peg | -
fumarate reductase | 2-Demethylmenaquinol 8 + Fumarate => 2-Demethylmenaquinone 8 + Succinate | cytosol | 1.3.99.1 | 868173.3.5277_22.peg or 868173.3.5279_24.peg or 868173.3.5280_26.peg | -
succinate dehydrogenase (irreversible) | Ubiquinone-8 + Succinate => Fumarate + Ubiquinol-8 | cytosol | 1.3.5.2 | 868173.3.1043_29.peg or 868173.3.1044_33.peg | -
fumarate reductase | Fumarate + Ubiquinol-8 => Ubiquinone-8 + Succinate | cytosol | 1.3.99.1 | - | -
succinyl-CoA synthetase (ADP-forming) | ATP + Coenzyme A + Succinate <=> ADP + hydrogenphosphate + Succinyl-CoA | cytosol | 6.2.1.5 | 868173.3.1050_21.peg or 868173.3.1051_20.peg | -
succinyl-CoA:enzyme N6-(dihydrolipoyl)lysine S-succinyltransferase, irreversible | dihydrolipoamide + Succinyl-CoA => S-Succinyldihydrolipoamide + Coenzyme A | cytosol | - | 868173.3.1048_11.peg or 868173.3.1049_12.peg or 868173.3.224_13.peg | -
Fumarase | Fumarate + Water <=> L-malate | cytosol | 4.2.1.2 | 868173.3.2175_36.peg or 868173.3.2176_34.peg or 868173.3.5127_34.peg or 868173.3.5297_36.peg | -
(S)-Malate:FAD oxidoreductase, irreversible | Flavin adenine dinucleotide oxidized + L-malate => Flavin adenine dinucleotide reduced + Oxaloacetate | cytosol | - | WP_000758074.1 or ECDEC8D_RS11940 | -
Malate dehydrogenase (ubiquinone 8 as acceptor) | L-malate + Ubiquinone-8 => Oxaloacetate + Ubiquinol-8 | cytosol | 1.1.5.4 | 868173.3.2922_40.peg | -
malic enzyme (NAD) | L-malate + Nicotinamide adenine dinucleotide => Carbon dioxide + Nicotinamide adenine dinucleotide - reduced + Pyruvate | cytosol | 1.1.1.38 | ECDEC8D_RS21840 or WP_000433464.1 | -
Citrate Lyase | Citrate => Acetate + Oxaloacetate | cytosol | 4.1.3.6 | ECDEC8D_RS20745 or ECDEC8D_RS20750 or ECDEC8D_RS20740 | -
succinate dehyrdogenase | Flavin adenine dinucleotide reduced + Ubiquinone-8 <=> Flavin adenine dinucleotide oxidized + Ubiquinol-8 | cytosol | 1.3.99.1 | ((ECDEC8D_RS01050 or ECDEC8D_RS20270 or WP_000775549.1) and (ECDEC8D_RS20265 or ECDEC8D_RS01045)) or ECDEC8D_RS0125565 or ECDEC8D_RS20275 | -

Subsystem: Citric acid cycle